Valine, leucine and isoleucine degradation in Lachnospira eligens ATCC 27750
Subsystem of . (ModelSEED/MicrobiomeNotebooks), a genome-scale metabolic model of Lachnospira eligens ATCC 27750. It holds 5 reactions and 3 genes.
The model file names no subsystems; reactions are grouped by the subsystem or pathway that their identifiers have in BiGG, VMH, KEGG or MetaCyc, so a group may be only a fragment of its pathway.

- ATP + Propionyl-CoA + H2CO3 → ADP + Phosphate + H+ + D-methylmalonyl-CoA in the cytosol. Propanoyl-CoA:carbon-dioxide ligase (ADP-forming) (EC 6.4.1.3), encoded by OIBLLI_02840.
- NAD + 2-methyl-3-hydroxy-butyryl-CoA ⇌ NADH + H+ + 2-Methylacetoacetyl-CoA in the cytosol. (2S,3S)-3-hydroxy-2-methylbutanoyl-CoA:NAD+ oxidoreductase (EC 1.1.1.178, 1.1.1.35), encoded by OIBLLI_09310.
- 2-Oxoglutarate + L-Isoleucine ⇌ L-Glutamate + 3MOP in the cytosol. L-Isoleucine:2-oxoglutarate aminotransferase (EC 2.6.1.42), encoded by OIBLLI_08075.
- 2-Oxoglutarate + L-Valine ⇌ L-Glutamate + 3-Methyl-2-oxobutanoate in the cytosol. L-Valine:2-oxoglutarate aminotransferase (EC 2.6.1.42, 2.6.1.6), encoded by OIBLLI_08075.
- 2-Oxoglutarate + L-Leucine ⇌ L-Glutamate + 4MOP in the cytosol. L-Leucine:2-oxoglutarate aminotransferase (EC 2.6.1.42, 2.6.1.6, 2.6.1.67), encoded by OIBLLI_08075.